One subsystem of Lreu_ca_gp_standardlized (Lactobacillus_reuteri_MM41A_GEM), a genome-scale metabolic model of Limosilactobacillus reuteri: 4 reactions and 3 genes.
The model file names no subsystems; reactions are grouped by the subsystem or pathway that their identifiers have in BiGG, VMH, KEGG or MetaCyc, so a group may be only a fragment of its pathway.

1. Beta-glucoside kinase
   ATP + Cellobiose + H2O => ADP + D-Glucose 6-phosphate + D-Glucose + H+  (cytosol)
   Genes: G_MBLCLPDI_01836

2. Maltose 6  phosphate glucosidase, EC 3.2.1.122
   H2O + Maltose 6'-phosphate => D-Glucose 6-phosphate + D-Glucose  (cytosol)

3. Alpha glucosidase, EC 3.2.1.20
   H2O + Maltose => 2 D-Glucose  (cytosol)
   Genes: G_MBLCLPDI_00088

4. Maltose phosphorylase, EC 2.4.1.8
   Maltose + Phosphate => Beta D Glucose 1 phosphate + D-Glucose  (cytosol)
   Genes: G_MBLCLPDI_00059

Genes: G_MBLCLPDI_01836, G_MBLCLPDI_00088, G_MBLCLPDI_00059

Subsystem: Starch and sucrose metabolism